AGORA2 Clostridiaceae nov ERR1022373: Terpenoid backbone biosynthesis
Organism: Clostridiaceae nov ERR1022373
14 reactions and 10 genes.

reaction | equation | compartment | EC | gene rule | PMID
1-deoxy-D-xylulose 5-phosphate synthase | Glyceraldehyde 3-phosphate + H+ + Pyruvate → CO2 + 1-deoxy-D-xylulose 5-phosphate | cytosol | 4.1.3.37 | ERR1022373.contigs.RAST.CDS.1873 or ERR1022373.contigs.RAST.CDS.587 | -
1-deoxy-D-xylulose reductoisomerase, reversible | 1-deoxy-D-xylulose 5-phosphate + H+ + NADPH ⇌ 2-C-methyl-D-erythritol 4-phosphate + NADP+ | cytosol | 1.1.1.267 | ERR1022373.contigs.RAST.CDS.2880 | -
2-C-methyl-D-erythritol 4-phosphate cytidylyltransferase | 2-C-methyl-D-erythritol 4-phosphate + CTP + H+ → 4-(cytidine 5-diphospho)-2-C-methyl-D-erythritol + Diphosphate | cytosol | 2.7.7.60 | ERR1022373.contigs.RAST.CDS.84 | -
4-(cytidine 5-diphospho)-2-C-methyl-D-erythritol kinase | 4-(cytidine 5-diphospho)-2-C-methyl-D-erythritol + ATP → 2-phospho-4-(cytidine 5-diphospho)-2-C-methyl-D-erythritol + ADP + H+ | cytosol | 2.7.1.148 | ERR1022373.contigs.RAST.CDS.1352 | -
2-C-methyl-D-erythritol 2,4-cyclodiphosphate synthase | 2-phospho-4-(cytidine 5-diphospho)-2-C-methyl-D-erythritol → 2-C-methyl-D-erythritol 2,4-cyclodiphosphate + CMP | cytosol | 4.6.1.12 | ERR1022373.contigs.RAST.CDS.990 | -
2C-methyl-D-erythritol 2,4 cyclodiphosphate dehydratase | 2-C-methyl-D-erythritol 2,4-cyclodiphosphate + NADH → 1-hydroxy-2-methyl-2-(E)-butenyl 4-diphosphate + H2O + NAD+ | cytosol | 1.17.7.1 | ERR1022373.contigs.RAST.CDS.2882 | -
1-hydroxy-2-methyl-2-(E)-butenyl 4-diphosphate reductase (dmpp) | 1-hydroxy-2-methyl-2-(E)-butenyl 4-diphosphate + H+ + NADH → Dimethylallyl diphosphate + H2O + NAD+ | cytosol | 1.17.1.2 | ERR1022373.contigs.RAST.CDS.1509 | -
4-hydroxy-3-methylbut-2-enyl diphosphate reductase (NADP), reversible | 1-hydroxy-2-methyl-2-(E)-butenyl 4-diphosphate + H+ + NADPH ⇌ Dimethylallyl diphosphate + H2O + NADP+ | cytosol | 1.17.1.2 | ERR1022373.contigs.RAST.CDS.1509 | -
1-hydroxy-2-methyl-2-(E)-butenyl 4-diphosphate reductase (ipdp) | 1-hydroxy-2-methyl-2-(E)-butenyl 4-diphosphate + H+ + NADH → H2O + Isopentenyl diphosphate + NAD+ | cytosol | 1.17.1.2 | ERR1022373.contigs.RAST.CDS.1509 | -
geranylgeranyltranstransferase | 2-trans,6-trans,10-trans-geranylgeranyl diphosphate(3-) + Isopentenyl diphosphate → all-trans-Pentaprenyl diphosphate + Diphosphate | cytosol | 2.5.1.81 | ERR1022373.contigs.RAST.CDS.1366 or ERR1022373.contigs.RAST.CDS.1367 | -
trans-pentaprenyltranstransferase | Isopentenyl diphosphate + all-trans-Pentaprenyl diphosphate → all-trans-Hexaprenyl diphosphate + Diphosphate | cytosol | 2.5.1.90 | ERR1022373.contigs.RAST.CDS.1366 or ERR1022373.contigs.RAST.CDS.1367 | -
trans-hexaprenyltranstransferase | all-trans-Hexaprenyl diphosphate + Isopentenyl diphosphate → all-trans-Heptaprenyl diphosphate + Diphosphate | cytosol | 2.5.1.30 | ERR1022373.contigs.RAST.CDS.1367 and ERR1022373.contigs.RAST.CDS.1366 | -
all-trans-Heptaprenyltransferase | all-trans-Heptaprenyl diphosphate + Isopentenyl diphosphate → all-trans-Octaprenyl diphosphate + Diphosphate | cytosol | 2.5.1.90 | - | -
isopentenyl-diphosphateNAD(P)+ oxidoreductase | 1-hydroxy-2-methyl-2-(E)-butenyl 4-diphosphate + H+ + NADPH → H2O + Isopentenyl diphosphate + NADP+ | cytosol | 1.17.1.2 | ERR1022373.contigs.RAST.CDS.1509 | -